Transport in an organism or community that the file does not name
Subsystem of bin_7_acI-B2_SEED_model (joshamilton/Hamilton_acI_2017), a genome-scale metabolic model of an organism or community that the file does not name. It holds 63 reactions and 79 genes.
The model file names no subsystems; reactions are grouped by the subsystem or pathway that their identifiers have in BiGG, VMH, KEGG or MetaCyc, so a group may be only a fragment of its pathway.

1. Dipeptide transport via ABC system (met-ala), EC 3.A.1.5.-
   ATP [cytosol_0] + H2O [cytosol_0] + met-L-ala-L [extracellular_0] → H+ [cytosol_0] + Phosphate [cytosol_0] + ADP [cytosol_0] + met-L-ala-L [cytosol_0]
   Genes: bin_7_acI-B2_CDS_2135 or (bin_7_acI-B2_CDS_3355 or bin_7_acI-B2_CDS_2133) or (bin_7_acI-B2_CDS_2136 or bin_7_acI-B2_CDS_3358) or bin_7_acI-B2_CDS_2752

2. L-Valine-ABC transport, EC 3.6.3.22
   ATP [cytosol_0] + H2O [cytosol_0] + L-Valine [extracellular_0] → H+ [cytosol_0] + Phosphate [cytosol_0] + ADP [cytosol_0] + L-Valine [cytosol_0]
   Genes: bin_7_acI-B2_CDS_3644 or bin_7_acI-B2_CDS_3646 or bin_7_acI-B2_CDS_3643 or bin_7_acI-B2_CDS_3645

3. Dipeptide transport via ABC system (ala-leu), EC 3.6.3.23, 3.A.1.5.-
   ATP [cytosol_0] + H2O [cytosol_0] + Ala-Leu [extracellular_0] → H+ [cytosol_0] + Phosphate [cytosol_0] + ADP [cytosol_0] + Ala-Leu [cytosol_0]
   Genes: bin_7_acI-B2_CDS_2135 or (bin_7_acI-B2_CDS_3355 or bin_7_acI-B2_CDS_2133) or (bin_7_acI-B2_CDS_2136 or bin_7_acI-B2_CDS_3358) or bin_7_acI-B2_CDS_2752

4. Deoxyribose transport via ABC system, EC 3.6.3.17
   ATP [cytosol_0] + H2O [cytosol_0] + Thyminose [extracellular_0] → H+ [cytosol_0] + Phosphate [cytosol_0] + Thyminose [cytosol_0] + ADP [cytosol_0]
   Genes: unknown gene and bin_7_acI-B2_CDS_3825 and unknown genes

5. Gly-Cys ABC transporters, EC 3.A.1.5.-
   ATP [cytosol_0] + Gly-Cys [extracellular_0] + H2O [cytosol_0] → Gly-Cys [cytosol_0] + Phosphate [cytosol_0] + ADP [cytosol_0]
   Genes: bin_7_acI-B2_CDS_2135 or (bin_7_acI-B2_CDS_3355 or bin_7_acI-B2_CDS_2133) or (bin_7_acI-B2_CDS_2136 or bin_7_acI-B2_CDS_3358) or bin_7_acI-B2_CDS_2752

6. NAD(P) transhydrogenase, EC 1.6.1.1
   2 H+ [extracellular_0] + NADP [cytosol_0] + NADH [cytosol_0] ⇌ 2 H+ [cytosol_0] + NAD [cytosol_0] + NADPH [cytosol_0]
   Genes: bin_7_acI-B2_CDS_3610 and (bin_7_acI-B2_CDS_1548 or bin_7_acI-B2_CDS_3611 or bin_7_acI-B2_CDS_1549)

7. Vitamin ABC transport
   ATP [cytosol_0] + H2O [cytosol_0] + Vitamin B12 [extracellular_0] → H+ [cytosol_0] + Phosphate [cytosol_0] + Vitamin B12 [cytosol_0] + ADP [cytosol_0]
   Genes: unknown gene and bin_7_acI-B2_CDS_3334 and bin_7_acI-B2_CDS_3333

8. Orthophosphate-ABC transport, EC 3.6.3.27, 3.A.1.7.-, 7.3.2.1
   ATP [cytosol_0] + H2O [cytosol_0] + Phosphate [extracellular_0] ⇌ H+ [cytosol_0] + 2 Phosphate [cytosol_0] + ADP [cytosol_0]
   Genes: (bin_7_acI-B2_CDS_2092 or bin_7_acI-B2_CDS_3034) and (bin_7_acI-B2_CDS_2187 or bin_7_acI-B2_CDS_3032) and (bin_7_acI-B2_CDS_3033 or bin_7_acI-B2_CDS_2091 or bin_7_acI-B2_CDS_2186) and (bin_7_acI-B2_CDS_3035 or bin_7_acI-B2_CDS_2093)

9. cytochrome oxidase bd (menaquinol-8: 2 protons)
   2 H+ [cytosol_0] + 0.5 O2 [cytosol_0] + Menaquinol 8 [cytosol_0] → 2 H+ [extracellular_0] + H2O [cytosol_0] + Menaquinone 8 [cytosol_0]
   Genes: (bin_7_acI-B2_CDS_3799 or bin_7_acI-B2_CDS_2609) or bin_7_acI-B2_CDS_3798 or bin_7_acI-B2_CDS_3319 or (bin_7_acI-B2_CDS_2234 or bin_7_acI-B2_CDS_3318)

10. Gly-Try ABC transporters, EC 3.A.1.5.-
   ATP [cytosol_0] + H2O [cytosol_0] + Gly-Tyr [extracellular_0] → Phosphate [cytosol_0] + ADP [cytosol_0] + Gly-Tyr [cytosol_0]
   Genes: bin_7_acI-B2_CDS_2135 or (bin_7_acI-B2_CDS_3355 or bin_7_acI-B2_CDS_2133) or (bin_7_acI-B2_CDS_2136 or bin_7_acI-B2_CDS_3358) or bin_7_acI-B2_CDS_2752

11. NADH dehydrogenase (ubiquinone-8 & 3.5 protons), EC 1.6.5.3
   4.5 H+ [cytosol_0] + Ubiquinone-8 [cytosol_0] + NADH [cytosol_0] ⇌ 3.5 H+ [extracellular_0] + Ubiquinol-8 [cytosol_0] + NAD [cytosol_0]
   Genes: unknown genes and bin_7_acI-B2_CDS_2172 and unknown genes and bin_7_acI-B2_CDS_2171 and unknown genes

12. Spermidine-ABC transport, EC 3.6.3.31
   ATP [cytosol_0] + H2O [cytosol_0] + Spermidine [extracellular_0] → H+ [cytosol_0] + Phosphate [cytosol_0] + Spermidine [cytosol_0] + ADP [cytosol_0]
   Genes: (bin_7_acI-B2_CDS_3979 or bin_7_acI-B2_CDS_318) and (bin_7_acI-B2_CDS_1195 or bin_7_acI-B2_CDS_3203) and (bin_7_acI-B2_CDS_2340 or bin_7_acI-B2_CDS_3980) and bin_7_acI-B2_CDS_3253 and bin_7_acI-B2_CDS_3254 and bin_7_acI-B2_CDS_3255 and (bin_7_acI-B2_CDS_2339 or bin_7_acI-B2_CDS_3981)

13. potassium transport out via proton antiport, EC 2.A.37.-.-
   H+ [extracellular_0] + K+ [cytosol_0] ⇌ H+ [cytosol_0] + K+ [extracellular_0]
   Genes: bin_7_acI-B2_CDS_1405 or bin_7_acI-B2_CDS_2246 or bin_7_acI-B2_CDS_2366 or bin_7_acI-B2_CDS_2086 or bin_7_acI-B2_CDS_227 or bin_7_acI-B2_CDS_3465 or bin_7_acI-B2_CDS_73 or bin_7_acI-B2_CDS_344

14. Dipeptide transport via ABC system (cgly), EC 3.6.3.23, 3.A.1.5.-
   ATP [cytosol_0] + H2O [cytosol_0] + Cys-Gly [extracellular_0] → H+ [cytosol_0] + Phosphate [cytosol_0] + ADP [cytosol_0] + Cys-Gly [cytosol_0]
   Genes: bin_7_acI-B2_CDS_2135 or (bin_7_acI-B2_CDS_3355 or bin_7_acI-B2_CDS_2133) or (bin_7_acI-B2_CDS_2136 or bin_7_acI-B2_CDS_3358) or bin_7_acI-B2_CDS_2752

15. Dipeptide transport via ABC system (ala-glu), EC 3.A.1.5.-
   ATP [cytosol_0] + H2O [cytosol_0] + ala-L-glu-L [extracellular_0] → H+ [cytosol_0] + Phosphate [cytosol_0] + ADP [cytosol_0] + ala-L-glu-L [cytosol_0]
   Genes: bin_7_acI-B2_CDS_2135 or (bin_7_acI-B2_CDS_3355 or bin_7_acI-B2_CDS_2133) or (bin_7_acI-B2_CDS_2136 or bin_7_acI-B2_CDS_3358) or bin_7_acI-B2_CDS_2752

16. Nitrate-ABC transport, EC 3.6.3.26, 7.3.2.e
   ATP [cytosol_0] + H2O [cytosol_0] + Nitrate [extracellular_0] → H+ [cytosol_0] + Phosphate [cytosol_0] + Nitrate [cytosol_0] + ADP [cytosol_0]
   Genes: bin_7_acI-B2_CDS_2467

17. Dipeptide transport via ABC system (gly-asp), EC 3.6.3.23
   gly-asp-L [extracellular_0] + ATP [cytosol_0] + H2O [cytosol_0] → H+ [cytosol_0] + gly-asp-L [cytosol_0] + Phosphate [cytosol_0] + ADP [cytosol_0]
   Genes: bin_7_acI-B2_CDS_2135 or (bin_7_acI-B2_CDS_3355 or bin_7_acI-B2_CDS_2133) or (bin_7_acI-B2_CDS_2136 or bin_7_acI-B2_CDS_3358) or bin_7_acI-B2_CDS_2752

18. cytochrome oxidase bo3 (ubiquinol-8: 2.5 protons)
   2.5 H+ [cytosol_0] + Ubiquinol-8 [cytosol_0] + 0.5 O2 [cytosol_0] → 2.5 H+ [extracellular_0] + H2O [cytosol_0] + Ubiquinone-8 [cytosol_0]
   Genes: unknown genes and (bin_7_acI-B2_CDS_2234 or bin_7_acI-B2_CDS_3318) and bin_7_acI-B2_CDS_3319 and unknown gene) or ((bin_7_acI-B2_CDS_3799 or bin_7_acI-B2_CDS_2609) and bin_7_acI-B2_CDS_3798) or (unknown gene and bin_7_acI-B2_CDS_3797 and unknown genes

19. cytochrome-c oxidase (H+/e- = 2), EC 1.9.3.1
   6 H+ [cytosol_0] + 2 Cytochrome c2+ [cytosol_0] + 0.5 O2 [cytosol_0] ⇌ 4 H+ [extracellular_0] + H2O [cytosol_0] + 2 Cytochrome c3+ [cytosol_0]
   Genes: unknown gene and bin_7_acI-B2_CDS_3316 and (bin_7_acI-B2_CDS_3861 or bin_7_acI-B2_CDS_3323) and bin_7_acI-B2_CDS_3324

20. Dipeptide transport via ABC system (ala-his), EC 3.6.3.23, 3.A.1.5.-
   ATP [cytosol_0] + H2O [cytosol_0] + Ala-His [extracellular_0] → H+ [cytosol_0] + Phosphate [cytosol_0] + Ala-His [cytosol_0] + ADP [cytosol_0]
   Genes: bin_7_acI-B2_CDS_2135 or (bin_7_acI-B2_CDS_3355 or bin_7_acI-B2_CDS_2133) or (bin_7_acI-B2_CDS_2136 or bin_7_acI-B2_CDS_3358) or bin_7_acI-B2_CDS_2752

21. Gly-Leu ABC transporters, EC 3.A.1.5.-
   ATP [cytosol_0] + Gly-Leu [extracellular_0] + H2O [cytosol_0] → Gly-Leu [cytosol_0] + Phosphate [cytosol_0] + ADP [cytosol_0]
   Genes: bin_7_acI-B2_CDS_2135 or (bin_7_acI-B2_CDS_3355 or bin_7_acI-B2_CDS_2133) or (bin_7_acI-B2_CDS_2136 or bin_7_acI-B2_CDS_3358) or bin_7_acI-B2_CDS_2752

22. Dipeptide transport via ABC system (ala-asp), EC 3.6.3.23, 3.A.1.5.-
   ATP [cytosol_0] + H2O [cytosol_0] + ala-L-asp-L [extracellular_0] → H+ [cytosol_0] + Phosphate [cytosol_0] + ADP [cytosol_0] + ala-L-asp-L [cytosol_0]
   Genes: bin_7_acI-B2_CDS_2135 or (bin_7_acI-B2_CDS_3355 or bin_7_acI-B2_CDS_2133) or (bin_7_acI-B2_CDS_2136 or bin_7_acI-B2_CDS_3358) or bin_7_acI-B2_CDS_2752

23. maltohexaose transport via ABC system
   ATP [cytosol_0] + H2O [cytosol_0] + Maltohexaose [extracellular_0] → H+ [cytosol_0] + Phosphate [cytosol_0] + Maltohexaose [cytosol_0] + ADP [cytosol_0]
   Genes: bin_7_acI-B2_CDS_2205 or bin_7_acI-B2_CDS_2196 or bin_7_acI-B2_CDS_2762

24. Taurine-ABC transport, EC 3.6.3.36, 3.A.1.17.-
   Taurine [extracellular_0] + ATP [cytosol_0] + H2O [cytosol_0] → H+ [cytosol_0] + Taurine [cytosol_0] + Phosphate [cytosol_0] + ADP [cytosol_0]
   Genes: bin_7_acI-B2_CDS_2467

25. Dipeptide transport via ABC system (ala-gln), EC 3.6.3.23, 3.A.1.5.-
   ATP [cytosol_0] + H2O [cytosol_0] + Ala-Gln [extracellular_0] → H+ [cytosol_0] + Phosphate [cytosol_0] + ADP [cytosol_0] + Ala-Gln [cytosol_0]
   Genes: bin_7_acI-B2_CDS_2135 or (bin_7_acI-B2_CDS_3355 or bin_7_acI-B2_CDS_2133) or (bin_7_acI-B2_CDS_2136 or bin_7_acI-B2_CDS_3358) or bin_7_acI-B2_CDS_2752

26. L-Isoleucine-ABC transport, EC 3.6.3.22
   ATP [cytosol_0] + H2O [cytosol_0] + L-Isoleucine [extracellular_0] → H+ [cytosol_0] + Phosphate [cytosol_0] + ADP [cytosol_0] + L-Isoleucine [cytosol_0]
   Genes: bin_7_acI-B2_CDS_3644 or bin_7_acI-B2_CDS_3646 or bin_7_acI-B2_CDS_3645 or bin_7_acI-B2_CDS_3643

27. Ammonia transport via diffusion
   NH3 [extracellular_0] ⇌ NH3 [cytosol_0]
   Genes: bin_7_acI-B2_CDS_3449

28. L-Leucine-ABC transport, EC 3.6.3.22
   ATP [cytosol_0] + H2O [cytosol_0] + L-Leucine [extracellular_0] → H+ [cytosol_0] + Phosphate [cytosol_0] + ADP [cytosol_0] + L-Leucine [cytosol_0]
   Genes: bin_7_acI-B2_CDS_3644 or bin_7_acI-B2_CDS_3646 or bin_7_acI-B2_CDS_3645 or bin_7_acI-B2_CDS_3643

29. iron (II) transport via ABC system
   ATP [cytosol_0] + H2O [cytosol_0] + Fe2+ [extracellular_0] → H+ [cytosol_0] + Phosphate [cytosol_0] + Fe2+ [cytosol_0] + ADP [cytosol_0]
   Genes: unknown gene

30. chlorideion transport out via diffusion
   Cl- [extracellular_0] ⇌ Cl- [cytosol_0]
   Genes: unknown gene

31. Biotin ABC transporter
   ATP [cytosol_0] + H2O [cytosol_0] + BIOT [extracellular_0] → H+ [cytosol_0] + Phosphate [cytosol_0] + BIOT [cytosol_0] + ADP [cytosol_0]
   Genes: bin_7_acI-B2_CDS_3414 or bin_7_acI-B2_CDS_2058

32. Dipeptide transport via ABC system (gly-glu)
   ATP [cytosol_0] + H2O [cytosol_0] + gly-glu-L [extracellular_0] → H+ [cytosol_0] + Phosphate [cytosol_0] + gly-glu-L [cytosol_0] + ADP [cytosol_0]
   Genes: bin_7_acI-B2_CDS_2135 or (bin_7_acI-B2_CDS_3355 or bin_7_acI-B2_CDS_2133) or (bin_7_acI-B2_CDS_2136 or bin_7_acI-B2_CDS_3358) or bin_7_acI-B2_CDS_2752

33. manganese transport in via proton symport, EC 2.A.55.-.-
   H+ [extracellular_0] + Mn2+ [extracellular_0] → H+ [cytosol_0] + Mn2+ [cytosol_0]
   Genes: bin_7_acI-B2_CDS_2717

34. Dipeptide transport via ABC system (gly-gln), EC 3.6.3.23, 3.A.1.5.-
   ATP [cytosol_0] + H2O [cytosol_0] + Gly-Gln [extracellular_0] → H+ [cytosol_0] + Phosphate [cytosol_0] + ADP [cytosol_0] + Gly-Gln [cytosol_0]
   Genes: bin_7_acI-B2_CDS_2135 or (bin_7_acI-B2_CDS_3355 or bin_7_acI-B2_CDS_2133) or (bin_7_acI-B2_CDS_2136 or bin_7_acI-B2_CDS_3358) or bin_7_acI-B2_CDS_2752

35. Dipeptide transport via ABC system (gly-asn), EC 3.A.1.5.-
   gly-asn-L [extracellular_0] + ATP [cytosol_0] + H2O [cytosol_0] → H+ [cytosol_0] + gly-asn-L [cytosol_0] + Phosphate [cytosol_0] + ADP [cytosol_0]
   Genes: bin_7_acI-B2_CDS_2135 or (bin_7_acI-B2_CDS_3355 or bin_7_acI-B2_CDS_2133) or (bin_7_acI-B2_CDS_2136 or bin_7_acI-B2_CDS_3358) or bin_7_acI-B2_CDS_2752

36. Maltotriose transport via ABC system, EC 3.6.3.18
   ATP [cytosol_0] + H2O [cytosol_0] + Amylotriose [extracellular_0] → H+ [cytosol_0] + Phosphate [cytosol_0] + ADP [cytosol_0] + Amylotriose [cytosol_0]
   Genes: bin_7_acI-B2_CDS_2762 and bin_7_acI-B2_CDS_2196 and bin_7_acI-B2_CDS_2205 and unknown gene

37. cytosine transport in via proton symport
   Cytosine [extracellular_0] + H+ [extracellular_0] ⇌ Cytosine [cytosol_0] + H+ [cytosol_0]
   Genes: bin_7_acI-B2_CDS_2063 or bin_7_acI-B2_CDS_3867 or bin_7_acI-B2_CDS_3419

38. Nickel-ABC transport, EC 3.6.3.24, 7.2.2.i
   Ni2+ [extracellular_0] + ATP [cytosol_0] + H2O [cytosol_0] → Ni2+ [cytosol_0] + H+ [cytosol_0] + Phosphate [cytosol_0] + ADP [cytosol_0]
   Genes: bin_7_acI-B2_CDS_2388

39. sulfate transport in via proton symport, EC 2.A.53.-.-
   H+ [extracellular_0] + Sulfate [extracellular_0] ⇌ H+ [cytosol_0] + Sulfate [cytosol_0]
   Genes: bin_7_acI-B2_CDS_2159 or bin_7_acI-B2_CDS_2955 or bin_7_acI-B2_CDS_3515 or bin_7_acI-B2_CDS_4034

40. Dipeptide transport via ABC system (ala-gly), EC 3.6.3.23, 3.A.1.5.-
   ATP [cytosol_0] + H2O [cytosol_0] + L-alanylglycine [extracellular_0] → H+ [cytosol_0] + Phosphate [cytosol_0] + L-alanylglycine [cytosol_0] + ADP [cytosol_0]
   Genes: bin_7_acI-B2_CDS_2135 or (bin_7_acI-B2_CDS_3355 or bin_7_acI-B2_CDS_2133) or (bin_7_acI-B2_CDS_2136 or bin_7_acI-B2_CDS_3358) or bin_7_acI-B2_CDS_2752

41. Cob(1)alamin transport via ABC system, EC 3.6.3.33
   ATP [cytosol_0] + H2O [cytosol_0] + Cbl [extracellular_0] → H+ [cytosol_0] + Phosphate [cytosol_0] + Cbl [cytosol_0] + ADP [cytosol_0]
   Genes: unknown genes and bin_7_acI-B2_CDS_3334 and bin_7_acI-B2_CDS_3333

42. Thiamine transport in via proton symport
   H+ [extracellular_0] + Thiamin [extracellular_0] ⇌ H+ [cytosol_0] + Thiamin [cytosol_0]
   Genes: bin_7_acI-B2_CDS_2063 or bin_7_acI-B2_CDS_3867 or bin_7_acI-B2_CDS_3419

43. Dipeptide transport via ABC system (gly-met), EC 3.6.3.23, 3.A.1.5.-
   ATP [cytosol_0] + Gly-Met [extracellular_0] + H2O [cytosol_0] → H+ [cytosol_0] + Gly-Met [cytosol_0] + Phosphate [cytosol_0] + ADP [cytosol_0]
   Genes: bin_7_acI-B2_CDS_2135 or (bin_7_acI-B2_CDS_3355 or bin_7_acI-B2_CDS_2133) or (bin_7_acI-B2_CDS_2136 or bin_7_acI-B2_CDS_3358) or bin_7_acI-B2_CDS_2752

44. Uracil ion-coupled transport, EC 2.A.40.-.-
   Uracil [extracellular_0] + H+ [extracellular_0] ⇌ Uracil [cytosol_0] + H+ [cytosol_0]
   Genes: bin_7_acI-B2_CDS_2063 or bin_7_acI-B2_CDS_3867 or bin_7_acI-B2_CDS_3419

45. D-Xylose-ABC transport
   Xylose [extracellular_0] + ATP [cytosol_0] + H2O [cytosol_0] → Xylose [cytosol_0] + H+ [cytosol_0] + Phosphate [cytosol_0] + ADP [cytosol_0]
   Genes: unknown gene and bin_7_acI-B2_CDS_3263 and unknown gene

46. cobalt transport in/out via permease (no H+)
   Co2+ [cytosol_0] ⇌ Co2+ [extracellular_0]
   Genes: bin_7_acI-B2_CDS_2983 or bin_7_acI-B2_CDS_4062 or bin_7_acI-B2_CDS_3487 or bin_7_acI-B2_CDS_2468

47. Maltose-ABC transport, EC 3.6.3.18, 3.6.3.19, 3.A.1.1.-
   ATP [cytosol_0] + Maltose [extracellular_0] + H2O [cytosol_0] → H+ [cytosol_0] + Maltose [cytosol_0] + Phosphate [cytosol_0] + ADP [cytosol_0]
   Genes: bin_7_acI-B2_CDS_2205 or (bin_7_acI-B2_CDS_2762 and bin_7_acI-B2_CDS_2196 and unknown gene)

48. Gly-Phe ABC transporters, EC 3.A.1.5.-
   Gly-Phe [extracellular_0] + ATP [cytosol_0] + H2O [cytosol_0] → Gly-Phe [cytosol_0] + Phosphate [cytosol_0] + ADP [cytosol_0]
   Genes: bin_7_acI-B2_CDS_2135 or (bin_7_acI-B2_CDS_3355 or bin_7_acI-B2_CDS_2133) or (bin_7_acI-B2_CDS_2136 or bin_7_acI-B2_CDS_3358) or bin_7_acI-B2_CDS_2752

49. Urea transport via facilitate diffusion
   Urea [extracellular_0] ⇌ Urea [cytosol_0]
   Genes: unknown gene

50. Putrescine-ABC transport, EC 3.6.3.31
   Putrescine [extracellular_0] + ATP [cytosol_0] + H2O [cytosol_0] → H+ [cytosol_0] + Putrescine [cytosol_0] + Phosphate [cytosol_0] + ADP [cytosol_0]
   Genes: (bin_7_acI-B2_CDS_3979 or bin_7_acI-B2_CDS_318) and (bin_7_acI-B2_CDS_1195 or bin_7_acI-B2_CDS_3203) and (bin_7_acI-B2_CDS_2340 or bin_7_acI-B2_CDS_3980) and bin_7_acI-B2_CDS_3253 and bin_7_acI-B2_CDS_3254 and bin_7_acI-B2_CDS_3255 and (bin_7_acI-B2_CDS_2339 or bin_7_acI-B2_CDS_3981)

51. Cobalamin uptake in via ABC transport, EC 3.6.3.33
   ATP [cytosol_0] + H2O [cytosol_0] + Vitamin B12r [extracellular_0] → H+ [cytosol_0] + Phosphate [cytosol_0] + Vitamin B12r [cytosol_0] + ADP [cytosol_0]
   Genes: unknown gene and bin_7_acI-B2_CDS_3334 and bin_7_acI-B2_CDS_3333

52. Dipeptide transport via ABC system (ala-thr), EC 3.A.1.5.-
   ATP [cytosol_0] + H2O [cytosol_0] + ala-L-Thr-L [extracellular_0] → H+ [cytosol_0] + Phosphate [cytosol_0] + ala-L-Thr-L [cytosol_0] + ADP [cytosol_0]
   Genes: bin_7_acI-B2_CDS_2135 or (bin_7_acI-B2_CDS_3355 or bin_7_acI-B2_CDS_2133) or (bin_7_acI-B2_CDS_2136 or bin_7_acI-B2_CDS_3358) or bin_7_acI-B2_CDS_2752

53. Dipeptide transport via ABC system (gly-pro-L), EC 3.A.1.5.-
   ATP [cytosol_0] + gly-pro-L [extracellular_0] + H2O [cytosol_0] → H+ [cytosol_0] + gly-pro-L [cytosol_0] + Phosphate [cytosol_0] + ADP [cytosol_0]
   Genes: bin_7_acI-B2_CDS_2135 or (bin_7_acI-B2_CDS_3355 or bin_7_acI-B2_CDS_2133) or (bin_7_acI-B2_CDS_2136 or bin_7_acI-B2_CDS_3358) or bin_7_acI-B2_CDS_2752

54. allantoin transport in via proton symport
   Allantoin [extracellular_0] + H+ [extracellular_0] ⇌ Allantoin [cytosol_0] + H+ [cytosol_0]
   Genes: bin_7_acI-B2_CDS_2063 or bin_7_acI-B2_CDS_3867 or bin_7_acI-B2_CDS_3419

55. hydrogenase (ubiquinone-8: 2 protons), EC 1.18.99.1
   2 H+ [cytosol_0] + Ubiquinone-8 [cytosol_0] + H2 [cytosol_0] → 2 H+ [extracellular_0] + Ubiquinol-8 [cytosol_0]
   Genes: (bin_7_acI-B2_CDS_3799 or bin_7_acI-B2_CDS_2609) and unknown genes

56. Fe3+-ABC transport, EC 3.6.3.30, 7.2.2.e
   fe3 [extracellular_0] + ATP [cytosol_0] + H2O [cytosol_0] → fe3 [cytosol_0] + H+ [cytosol_0] + Phosphate [cytosol_0] + ADP [cytosol_0]
   Genes: unknown gene

57. H2Ot5
   H2O [cytosol_0] → H2O [extracellular_0]
   Genes: unknown gene

58. CO2 transport via diffusion
   CO2 [extracellular_0] ⇌ CO2 [cytosol_0]
   Genes: unknown gene

59. O2 transport via diffusion
   O2 [extracellular_0] ⇌ O2 [cytosol_0]
   Genes: unknown gene

60. magnesium transport in/out via permease (no H+), EC 1.A.35.-.-
   Mg [cytosol_0] ⇌ Mg [extracellular_0]
   Genes: bin_7_acI-B2_CDS_2983 or bin_7_acI-B2_CDS_4062 or bin_7_acI-B2_CDS_3487 or bin_7_acI-B2_CDS_2468

61. magnesium transport via ABC system, EC 3.6.3.2, 7.2.2.m
   ATP [cytosol_0] + H2O [cytosol_0] + Mg [extracellular_0] → H+ [cytosol_0] + Phosphate [cytosol_0] + ADP [cytosol_0] + Mg [cytosol_0]
   Genes: unknown gene

62. D-Ribose ABC transport, EC 3.6.3.17
   D-Ribose [extracellular_0] + ATP [cytosol_0] + H2O [cytosol_0] → H+ [cytosol_0] + D-Ribose [cytosol_0] + Phosphate [cytosol_0] + ADP [cytosol_0]
   Genes: unknown gene and bin_7_acI-B2_CDS_3825 and unknown genes

63. D-ribose transport out via ABC system, EC 3.A.1.2.-
   D-Ribose [cytosol_0] + ATP [cytosol_0] + H2O [cytosol_0] → H+ [cytosol_0] + D-Ribose [extracellular_0] + Phosphate [cytosol_0] + ADP [cytosol_0]
   Genes: unknown gene and bin_7_acI-B2_CDS_3825 and unknown genes

Genes: bin_7_acI-B2_CDS_2135, bin_7_acI-B2_CDS_3355, bin_7_acI-B2_CDS_2133, bin_7_acI-B2_CDS_2136, bin_7_acI-B2_CDS_3358, bin_7_acI-B2_CDS_2752, bin_7_acI-B2_CDS_3644, bin_7_acI-B2_CDS_3646, bin_7_acI-B2_CDS_3643, bin_7_acI-B2_CDS_3645, bin_7_acI-B2_CDS_3825, bin_7_acI-B2_CDS_2983, bin_7_acI-B2_CDS_4062, bin_7_acI-B2_CDS_3487, bin_7_acI-B2_CDS_2468, bin_7_acI-B2_CDS_3610, bin_7_acI-B2_CDS_1548, bin_7_acI-B2_CDS_3611, bin_7_acI-B2_CDS_1549, bin_7_acI-B2_CDS_3334, bin_7_acI-B2_CDS_3333, bin_7_acI-B2_CDS_2092, bin_7_acI-B2_CDS_3034, bin_7_acI-B2_CDS_2187, bin_7_acI-B2_CDS_3032, bin_7_acI-B2_CDS_3033, bin_7_acI-B2_CDS_2091, bin_7_acI-B2_CDS_2186, bin_7_acI-B2_CDS_3035, bin_7_acI-B2_CDS_2093, bin_7_acI-B2_CDS_3799, bin_7_acI-B2_CDS_2609, bin_7_acI-B2_CDS_3798, bin_7_acI-B2_CDS_3319, bin_7_acI-B2_CDS_2234, bin_7_acI-B2_CDS_3318, bin_7_acI-B2_CDS_2172, bin_7_acI-B2_CDS_2171, bin_7_acI-B2_CDS_3979, bin_7_acI-B2_CDS_318, bin_7_acI-B2_CDS_1195, bin_7_acI-B2_CDS_3203, bin_7_acI-B2_CDS_2340, bin_7_acI-B2_CDS_3980, bin_7_acI-B2_CDS_3253, bin_7_acI-B2_CDS_3254, bin_7_acI-B2_CDS_3255, bin_7_acI-B2_CDS_2339, bin_7_acI-B2_CDS_3981, bin_7_acI-B2_CDS_1405, bin_7_acI-B2_CDS_2246, bin_7_acI-B2_CDS_2366, bin_7_acI-B2_CDS_2086, bin_7_acI-B2_CDS_227, bin_7_acI-B2_CDS_3465, bin_7_acI-B2_CDS_73, bin_7_acI-B2_CDS_344, bin_7_acI-B2_CDS_2467, bin_7_acI-B2_CDS_3797, bin_7_acI-B2_CDS_3316, bin_7_acI-B2_CDS_3861, bin_7_acI-B2_CDS_3323, bin_7_acI-B2_CDS_3324, bin_7_acI-B2_CDS_2205, bin_7_acI-B2_CDS_2196, bin_7_acI-B2_CDS_2762, bin_7_acI-B2_CDS_3449, bin_7_acI-B2_CDS_3414, bin_7_acI-B2_CDS_2058, bin_7_acI-B2_CDS_2717, bin_7_acI-B2_CDS_2063, bin_7_acI-B2_CDS_3867, bin_7_acI-B2_CDS_3419, bin_7_acI-B2_CDS_2388, bin_7_acI-B2_CDS_2159, bin_7_acI-B2_CDS_2955, bin_7_acI-B2_CDS_3515, bin_7_acI-B2_CDS_4034, bin_7_acI-B2_CDS_3263